One subsystem of Enterococcus_faecalis (ChildrenGutMicrobialGEMs), a genome-scale metabolic model of Enterococcus faecalis: 6 reactions.

1. Formate:tetrahydrofolate ligase (ADP-forming), EC 3.5.4.9
   ATP + Formate + Tetrahydrofolate <=> ADP + Phosphate + 10-Formyltetrahydrofolate  (cytosol)

2. 5,10-Methenyltetrahydrofolate 5-hydrolase(decyclizing), EC 3.5.4.9
   H2O + 5-10-Methenyltetrahydrofolate <=> H+ + 10-Formyltetrahydrofolate  (cytosol)

3. 5,10-methylenetetrahydrofolate:NADP+ oxidoreductase, EC 1.5.1.5
   NADP + 5-10-Methylenetetrahydrofolate <=> NADPH + 5-10-Methenyltetrahydrofolate  (cytosol)

4. 5-Formyltetrahydrofolate cyclo-ligase (ADP-forming), EC 6.3.3.2
   ATP + 5-Formyltetrahydrofolate => ADP + Phosphate + 5-10-Methenyltetrahydrofolate  (cytosol)

5. 5,6,7,8-Tetrahydrofolate:NADP+ oxidoreductase, EC 1.5.1.3
   NADP + Tetrahydrofolate <=> H+ + NADPH + Dihydrofolate  (cytosol)

6. Dihydrofolate:NADP+ oxidoreductase, EC 1.5.1.3
   NADP + Dihydrofolate <=> H+ + NADPH + Folate  (cytosol)

Subsystem: One carbon pool by folate